Glutathione metabolism in an organism or community that the file does not name
Subsystem of 536231.5.PATRIC.KEGGprot.bhi (csbl/cdifficile_diet_interactions), a genome-scale metabolic model of an organism or community that the file does not name. It holds 10 reactions and 7 genes.
The model file names no subsystems; reactions are grouped by the subsystem or pathway that their identifiers have in BiGG, VMH, KEGG or MetaCyc, so a group may be only a fragment of its pathway.
The model names genes by KEGG entries, such as roo:G5S37_31785. These are probably homologs, not this organism's own genes.

- R-S-Glutathione + H2O <-> R-S-Cysteinylglycine + L-Glutamate in the cytosol. (5-Glutamyl)-peptide:amino-acid 5-glutamyltransferase (EC 2.3.2.2), encoded by roo:G5S37_31785.
- H2O + GSH <-> L-Glutamate + Cys-Gly in the cytosol. Glutathione Gamma-Glutamylaminopeptidase (EC 2.3.2.2, 3.4.19.13), encoded by roo:G5S37_31785.
- GSH + L-Amino acid <-> (5-L-Glutamyl)-L-amino acid + Cys-Gly in the cytosol. Glutathione:L-Amino-Acid 5-Glutamyltransferase (EC 2.3.2.2), encoded by roo:G5S37_31785.
- H2O + Cys-Gly <-> Glycine + L-Cysteine in the cytosol. L-cysteinylglycine dipeptidase (EC 3.4.11.1, 3.4.11.2, 3.4.11.23), encoded by rim:ROI_23500 or prr:AT705_21405.
- H2O + R-S-Cysteinylglycine <-> R-S-Alanine + Glycine in the cytosol. Cytosol Aminopeptidase (EC 3.4.11.1, 3.4.11.2, 3.4.11.23), encoded by rim:ROI_23500 or prr:AT705_21405.
- (5-L-Glutamyl)-L-amino acid <-> 5-Oxoproline + L-Amino acid in the cytosol. (5-L-Glutamyl)-L-amino-acid 5-glutamyltransferase (cyclizing) (EC 2.3.2.4), encoded by cct:CC1_08810.
- NADP + Isocitrate -> NADPH + CO2 + 2-Oxoglutarate in the cytosol. Isocitrate Dehydrogenase (Nadp+) (EC 1.1.1.42), encoded by rim:ROI_22480.
- H2O2 + 2 GSH -> 2 H2O + Oxidized glutathione in the cytosol. GLUTATHIONE PEROXIDASE 6 (EC 1.11.1.9), encoded by anr:Ana3638_13825.
- gamma-Glutamylcysteine -> 5-Oxoproline + L-Cysteine in the cytosol. (5-L-Glutamyl)-L-amino-acid 5-glutamyltransferase (cyclizing) (EC 2.3.2.4), encoded by cct:CC1_08810.
- Cadaverine + S-Adenosylmethioninamine <-> Aminopropylcadaverine + H+ + 5-Methylthioadenosine in the cytosol. S-adenosylmethioninamine:cadaverine 3-aminopropyltransferase (EC 2.5.1.16), encoded by rix:RO1_05610.